Pathway: Biosynthesis of nucleotide sugars - Streptococcus constellatus subsp. pharyngis C818
KEGG pathway scos01250
Organism: Streptococcus constellatus subsp. pharyngis C818 (Prokaryotes > Bacteria > Bacilli > Streptococcus)
The steps and any description are KEGG's general ones. This genome's genes are matched to them by orthology.
Class: Pathway map

UDP-MurNAc biosynthesis, Fru-6P => UDP-MurNAc (module M00995, complete in this genome):
1) D-Fructose 6-phosphate => D-Glucosamine 6-phosphate. L-Glutamine + D-Fructose 6-phosphate <=> L-Glutamate + D-Glucosamine 6-phosphate (R00768, EC 2.6.1.16). Catalysed by glutamine---fructose-6-phosphate transaminase (isomerizing): glmS (SCR2_1680).
2) D-Glucosamine 6-phosphate => alpha-D-Glucosamine 1-phosphate. alpha-D-Glucosamine 1-phosphate <=> D-Glucosamine 6-phosphate (R02060, EC 5.4.2.10). Catalysed by phosphoglucosamine mutase: glmM (SCR2_1038).
3) alpha-D-Glucosamine 1-phosphate => N-Acetyl-alpha-D-glucosamine 1-phosphate. Acetyl-CoA + alpha-D-Glucosamine 1-phosphate <=> CoA + N-Acetyl-alpha-D-glucosamine 1-phosphate (R05332, EC 2.3.1.157). Catalysed by bifunctional UDP-N-acetylglucosamine pyrophosphorylase / glucosamine-1-phosphate N-acetyltransferase: glmU (SCR2_0537).
4) N-Acetyl-alpha-D-glucosamine 1-phosphate => UDP-N-acetyl-alpha-D-glucosamine. UTP + N-Acetyl-alpha-D-glucosamine 1-phosphate <=> Diphosphate + UDP-N-acetyl-alpha-D-glucosamine (R00416, EC 2.7.7.23). Catalysed by bifunctional UDP-N-acetylglucosamine pyrophosphorylase / glucosamine-1-phosphate N-acetyltransferase: glmU.
5) UDP-N-acetyl-alpha-D-glucosamine => UDP-N-acetyl-3-(1-carboxyvinyl)-D-glucosamine. Phosphoenolpyruvate + UDP-N-acetyl-alpha-D-glucosamine <=> UDP-N-acetyl-3-(1-carboxyvinyl)-D-glucosamine + Orthophosphate (R00660, EC 2.5.1.7). Catalysed by UDP-N-acetylglucosamine 1-carboxyvinyltransferase: murA1 (SCR2_0651), murA (SCR2_0796).
6) UDP-N-acetyl-3-(1-carboxyvinyl)-D-glucosamine => UDP-N-acetylmuramate. UDP-N-acetylmuramate + NAD+ <=> UDP-N-acetyl-3-(1-carboxyvinyl)-D-glucosamine + NADH + H+ (R03191, EC 1.3.1.98). Catalysed by UDP-N-acetylmuramate dehydrogenase: murB (SCR2_1020). Alternatively: UDP-N-acetylmuramate + NADP+ <=> UDP-N-acetyl-3-(1-carboxyvinyl)-D-glucosamine + NADPH + H+ (R03192, EC 1.3.1.98). Catalysed by UDP-N-acetylmuramate dehydrogenase: murB.

dTDP-L-Rha biosynthesis, Glc-1P => dTDP-L-Rha (module M00793, complete in this genome):
1) D-Glucose 1-phosphate => dTDP-glucose. dTTP + D-Glucose 1-phosphate <=> Diphosphate + dTDP-glucose (R02328, EC 2.7.7.24). Catalysed by glucose-1-phosphate thymidylyltransferase: rmlA (SCR2_1129).
2) dTDP-glucose => dTDP-4-oxo-6-deoxy-D-glucose. dTDP-glucose <=> dTDP-4-oxo-6-deoxy-D-glucose + H2O (R06513, EC 4.2.1.46). Catalysed by dTDP-glucose 4,6-dehydratase: cpsN (SCR2_1127).
3) dTDP-4-oxo-6-deoxy-D-glucose <=> dTDP-4-dehydro-beta-L-rhamnose (R06514, EC 5.1.3.13). Catalysed by dTDP-4-dehydrorhamnose 3,5-epimerase: cpsM (SCR2_1128).
4) dTDP-4-dehydro-beta-L-rhamnose => dTDP-L-rhamnose. dTDP-L-rhamnose + NADP+ <=> dTDP-4-dehydro-beta-L-rhamnose + NADPH + H+ (R02777, EC 1.1.1.133). Catalysed by dTDP-4-dehydrorhamnose reductase: rmlD (SCR2_1141).

UDP-Glc biosynthesis, Glc => UDP-Glc (module M00549, complete in this genome):
1) alpha-D-Glucose => alpha-D-Glucose 6-phosphate. ATP + alpha-D-Glucose <=> ADP + alpha-D-Glucose 6-phosphate (R01786, EC 2.7.1.2). Catalysed by glucokinase: glcK (SCR2_0958).
2) alpha-D-Glucose 6-phosphate => D-Glucose 1-phosphate. D-Glucose 1-phosphate <=> alpha-D-Glucose 6-phosphate (R00959, EC 5.4.2.2). Catalysed by phosphoglucomutase: SCR2_0662, pgm (SCR2_0726).
3) D-Glucose 1-phosphate => UDP-glucose. UTP + D-Glucose 1-phosphate <=> Diphosphate + UDP-glucose (R00289, EC 2.7.7.9). Catalysed by UTP--glucose-1-phosphate uridylyltransferase: galU (SCR2_1707).

UDP-Gal biosynthesis, Gal => UDP-Gal (module M00554, complete in this genome):
1) alpha-D-Galactose => alpha-D-Galactose 1-phosphate. ATP + alpha-D-Galactose <=> ADP + alpha-D-Galactose 1-phosphate (R01092, EC 2.7.1.6). Catalysed by galactokinase: galK (SCR2_0747).
2) alpha-D-Galactose 1-phosphate => UDP-alpha-D-galactose. UDP-glucose + alpha-D-Galactose 1-phosphate <=> D-Glucose 1-phosphate + UDP-alpha-D-galactose (R00955, EC 2.7.7.12). Catalysed by UDPglucose--hexose-1-phosphate uridylyltransferase: SCR2_0748.

Further reactions:
- D-Fructose 6-phosphate <=> D-Mannose 6-phosphate. D-Mannose 6-phosphate <=> D-Fructose 6-phosphate (R00772, EC 5.3.1.8). Catalysed by mannose-6-phosphate isomerase: manA (SCR2_1542).
- UDP-glucose <=> UDP-alpha-D-galactose (R00291, EC 5.1.3.2). Catalysed by UDP-glucose 4-epimerase: galE (SCR2_1126), galE1 (SCR2_1886).
- D-Glucose 1-phosphate => ADP-glucose. ATP + D-Glucose 1-phosphate <=> Diphosphate + ADP-glucose (R00948, EC 2.7.7.27). Catalysed by glucose-1-phosphate adenylyltransferase: glgC (SCR2_0638), glgD (SCR2_0639).
- alpha-D-Glucose 6-phosphate <=> D-Fructose 6-phosphate (R13199, EC 5.3.1.9). Catalysed by glucose-6-phosphate isomerase: pgi (SCR2_0149).
- D-Fructose => D-Fructose 6-phosphate. ATP + D-Fructose <=> ADP + D-Fructose 6-phosphate (R00760, EC 2.7.1.4). Catalysed by fructokinase: scrK (SCR2_1553).

Modules complete in this genome:
- UDP-Glc biosynthesis, Glc => UDP-Glc (M00549)
- UDP-Gal biosynthesis, Gal => UDP-Gal (M00554)
- dTDP-L-Rha biosynthesis, Glc-1P => dTDP-L-Rha (M00793)
- UDP-GlcNAc biosynthesis, prokaryotes, Fru-6P => UDP-GlcNAc (M00909)
- UDP-MurNAc biosynthesis, Fru-6P => UDP-MurNAc (M00995)
